Nucleotides in an organism or community that the file does not name
Subsystem of Skeletal Muscle ['T3(81448)'] (ACabbia/tissueModels-distance), a genome-scale metabolic model of an organism or community that the file does not name. It holds 65 reactions and 30 genes.
The model file names no subsystems; reactions are grouped by the subsystem or pathway that their identifiers have in BiGG, VMH, KEGG or MetaCyc, so a group may be only a fragment of its pathway.

reaction | equation | compartment | EC | gene rule | PMID
Adenosine monophosphate deaminase | AMP(2-) + H2O + H+ -> IMP(2-) + ammonium | cytoplasm | 3.5.4.17, 3.5.4.6 | HGNC:468 or HGNC:469 or HGNC:470 | -
ATP diphosphohydrolase | ATP(4-) + 2 H2O -> AMP(2-) + 2 H+ + 2 phosphate | extracellular space | 3.6.1.5 | HGNC:3363 or HGNC:3364 or HGNC:3365 or HGNC:3367 or HGNC:3368 | -
ATP diphosphohydrolase | ADP(3-) + H2O -> AMP(2-) + H+ + phosphate | extracellular space | 3.1.3, 3.1.3.2, 3.6.1.15 | HGNC:24860 or HGNC:3363 or HGNC:3364 or HGNC:3365 or HGNC:3367 or HGNC:3368 | -
cytidine kinase (ATP), mitochondrial | ATP(4-) + cytidine -> ADP(3-) + CMP(2-) + H+ | mitochondrion | 2.7.1.213, 2.7.1.48 | - | -
adentylate kinase (GTP) | AMP(2-) + GTP(4-) <-> ADP(3-) + GDP(3-) | mitochondrion | 2.7.4.10, 2.7.4.4 | HGNC:17376 | -
cytidylate kinase (CMP),mitochondrial | ATP(4-) + CMP(2-) <-> ADP(3-) + CDP(3-) | mitochondrion | 2.7.4.14, 2.7.4.25 | HGNC:27015 | -
guanylate kinase (GMP:ATP), mitochondrial | ATP(4-) + GMP(2-) <-> ADP(3-) + GDP(3-) | mitochondrion | 2.7.4.8 | HGNC:4693 | -
nucleoside-diphosphate kinase (ATP:dIDP), mitochondrial | ATP(4-) + 2'-deoxyinosine-5'-diphosphate <-> ADP(3-) + dITP(4-) | mitochondrion | 2.7.4.6 | HGNC:7852 | -
nucleoside-diphosphate kinase (ATP:GDP), mitochondrial | ATP(4-) + GDP(3-) <-> ADP(3-) + GTP(4-) | mitochondrion | 2.7.4.6 | HGNC:20567 or HGNC:7852 | -
nucleoside-diphosphate kinase (ATP:UDP), mitochondrial | ATP(4-) + UDP(3-) <-> ADP(3-) + UTP(4-) | mitochondrion | 2.7.4.6 | HGNC:7852 | -
nucleoside-diphosphate kinase (ATP:CDP), mitochondrial | ATP(4-) + CDP(3-) <-> ADP(3-) + CTP(4-) | mitochondrion | 2.7.4.6 | HGNC:20567 or HGNC:7852 | -
nucleoside-diphosphate kinase (ATP:dUDP), mitochondrial | ATP(4-) + dUDP(3-) <-> ADP(3-) + dUTP | mitochondrion | 2.7.4.6 | HGNC:20567 or HGNC:7852 | -
nucleoside-diphosphate kinase (ATP:IDP), mitochondrial | ATP(4-) + IDP(3-) <-> ADP(3-) + ITP(3-) | mitochondrion | 2.7.4.6 | HGNC:7852 | -
uridylate kinase (dUMP), mitochondrial | ATP(4-) + dUMP(2-) <-> ADP(3-) + dUDP(3-) | mitochondrion | 2.7.4.13, 2.7.4.4, 2.7.4.9 | HGNC:3061 | -
cytidylate kinase (CMP,dGTP) | CMP(2-) + dGTP <-> CDP(3-) + dGDP(2-) | cytoplasm | - | HGNC:18170 | -
cytidylate kinase (CMP)(GTP) | CMP(2-) + GTP(4-) <-> CDP(3-) + GDP(3-) | cytoplasm | - | HGNC:365 or HGNC:365 or HGNC:18170 or HGNC:27015 | -
cytidylate kinase (CMP,UTP) | CMP(2-) + UTP(4-) <-> CDP(3-) + UDP(3-) | cytoplasm | - | HGNC:18170 | -
cytidylate kinase (CMP,dATP) | CMP(2-) + dATP(4-) <-> CDP(3-) + dADP(3-) | cytoplasm | - | HGNC:18170 | -
cytidylate kinase (CMP,dCTP) | CMP(2-) + dCTP <-> CDP(3-) + dCDP(3-) | cytoplasm | - | HGNC:18170 | -
UMP kinase (CTP) | CTP(4-) + UMP(2-) <-> CDP(3-) + UDP(3-) | cytoplasm | - | HGNC:18170 | -
cytidylate kinase (dCMP,UTP) | dCMP(2-) + UTP(4-) <-> dCDP(3-) + UDP(3-) | cytoplasm | - | HGNC:18170 | -
cytidylate kinase (dCMP,dGTP) | dCMP(2-) + dGTP <-> dCDP(3-) + dGDP(2-) | cytoplasm | - | HGNC:18170 | -
cytidylate kinase (dCMP,dCTP) | dCMP(2-) + dCTP <-> 2 dCDP(3-) | cytoplasm | - | HGNC:18170 | -
cytidylate kinase (dCMP,dATP) | dATP(4-) + dCMP(2-) <-> dADP(3-) + dCDP(3-) | cytoplasm | - | HGNC:18170 | -
UMP kinase (dATP) | dATP(4-) + UMP(2-) <-> dADP(3-) + UDP(3-) | cytoplasm | - | HGNC:18170 | -
UMP kinase (UTP) | UMP(2-) + UTP(4-) <-> 2 UDP(3-) | cytoplasm | - | HGNC:18170 | -
UMP kinase (GTP) | GTP(4-) + UMP(2-) <-> GDP(3-) + UDP(3-) | cytoplasm | - | HGNC:18170 | -
cytidylate kinase (dCMP)(GTP) | dCMP(2-) + GTP(4-) <-> dCDP(3-) + GDP(3-) | cytoplasm | - | HGNC:365 or HGNC:365 or HGNC:18170 or HGNC:27015 | -
nucleoside-diphosphatase (dCDP) | dCDP(3-) + H2O -> dCMP(2-) + H+ + phosphate | cytoplasm | 3.6.1.12, 3.6.1.6 | HGNC:28777 | -
UMP kinase (dCTP) | dCTP + UMP(2-) <-> dCDP(3-) + UDP(3-) | cytoplasm | - | HGNC:18170 | -
UMP kinase (dGTP) | dGTP + UMP(2-) <-> dGDP(2-) + UDP(3-) | cytoplasm | - | HGNC:18170 | -
cytidylate kinase (CMP,dGTP),nuclear | CMP(2-) + dGTP <-> CDP(3-) + dGDP(2-) | nucleus | - | HGNC:18170 | -
cytidylate kinase (dCMP,CTP),nuclear | CTP(4-) + dCMP(2-) <-> CDP(3-) + dCDP(3-) | nucleus | - | HGNC:18170 | -
cytidylate kinase (CMP),nuclear | CMP(2-) + GTP(4-) <-> CDP(3-) + GDP(3-) | nucleus | - | HGNC:18170 | -
cytidylate kinase (CMP,CTP),nuclear | CMP(2-) + CTP(4-) <-> 2 CDP(3-) | nucleus | - | HGNC:18170 | -
cytidylate kinase (CMP,UTP),nuclear | CMP(2-) + UTP(4-) <-> CDP(3-) + UDP(3-) | nucleus | - | HGNC:18170 | -
cytidylate kinase (CMP,dATP),nuclear | CMP(2-) + dATP(4-) <-> CDP(3-) + dADP(3-) | nucleus | - | HGNC:18170 | -
cytidylate kinase (CMP,dCTP),nuclear | CMP(2-) + dCTP <-> CDP(3-) + dCDP(3-) | nucleus | - | HGNC:18170 | -
UMP kinase (CTP),nuclear | CTP(4-) + UMP(2-) <-> CDP(3-) + UDP(3-) | nucleus | - | HGNC:18170 | -
cytidylate kinase (dCMP,CTP),nuclear | dCMP(2-) + UTP(4-) <-> dCDP(3-) + UDP(3-) | nucleus | - | HGNC:18170 | -
cytidylate kinase (dCMP,dGTP),nuclear | dCMP(2-) + dGTP <-> dCDP(3-) + dGDP(2-) | nucleus | - | HGNC:18170 | -
cytidylate kinase (dCMP,dCTP),nuclear | dCMP(2-) + dCTP <-> 2 dCDP(3-) | nucleus | - | HGNC:18170 | -
cytidylate kinase (dCMP,dATP),nuclear | dATP(4-) + dCMP(2-) <-> dADP(3-) + dCDP(3-) | nucleus | - | HGNC:18170 | -
UMP kinase (dATP),nuclear | dATP(4-) + UMP(2-) <-> dADP(3-) + UDP(3-) | nucleus | - | HGNC:18170 | -
Deoxycytidine kinase, nuclear (UTP) | 2'-deoxycytidine + UTP(4-) <-> dCMP(2-) + H+ + UDP(3-) | nucleus | 2.7.1.74 | HGNC:2704 | -
cytidylate kinase (dCMP),nuclear | ATP(4-) + dCMP(2-) <-> ADP(3-) + dCDP(3-) | nucleus | 2.7.4.13, 2.7.4.14, 2.7.4.25 | HGNC:18170 | -
Deoxycytidine kinase, nuclear (ATP) | ATP(4-) + 2'-deoxycytidine <-> ADP(3-) + dCMP(2-) + H+ | nucleus | 2.7.1.145, 2.7.1.213, 2.7.1.74 | HGNC:2704 | -
UMP kinase, nuclear | ATP(4-) + UMP(2-) <-> ADP(3-) + UDP(3-) | nucleus | 2.7.4.14, 2.7.4.22, 2.7.4.4 | HGNC:18170 | -
UMP kinase (UTP),nuclear | UMP(2-) + UTP(4-) <-> 2 UDP(3-) | nucleus | - | HGNC:18170 | -
UMP kinase (GTP),nuclear | GTP(4-) + UMP(2-) <-> GDP(3-) + UDP(3-) | nucleus | - | HGNC:18170 | -
cytidylate kinase (dCMP,GTP),nuclear | dCMP(2-) + GTP(4-) <-> dCDP(3-) + GDP(3-) | nucleus | - | HGNC:18170 | -
UMP kinase (dCTP),nuclear | dCTP + UMP(2-) <-> dCDP(3-) + UDP(3-) | nucleus | - | HGNC:18170 | -
UMP kinase (dGTP),nuclear | dGTP + UMP(2-) <-> dGDP(2-) + UDP(3-) | nucleus | - | HGNC:18170 | -
deoxycytidine deaminase, nuclear | 2'-deoxycytidine + H2O + H+ -> 2'-deoxyuridine + ammonium | nucleus | 3.5.4.5 | HGNC:13203 | -
deoxyguanosine kinase | ATP(4-) + 2'-deoxyguanosine -> ADP(3-) + dGMP(2-) + H+ | mitochondrion | 2.7.1.113, 2.7.1.145, 2.7.1.74 | HGNC:2858 | -
nucleoside-diphosphatase (UDP), endoplasmic reticulum | H2O + UDP(3-) -> H+ + phosphate + UMP(2-) | endoplasmic reticulum | 3.1.3.2, 3.6.1.5, 3.6.1.6 | HGNC:14573 or HGNC:19721 or HGNC:3367 | -
nucleoside-diphosphatase (UDP), Golgi apparatus | H2O + UDP(3-) -> H+ + phosphate + UMP(2-) | Golgi apparatus | 3.1.3.2, 3.6.1.5, 3.6.1.6 | HGNC:14573 | -
nucleoside-diphosphate kinase (ATP:dIDP) | ATP(4-) + 2'-deoxyinosine-5'-diphosphate <-> ADP(3-) + dITP(4-) | cytoplasm | 2.7.4.6 | HGNC:20461 or HGNC:20567 or (HGNC:7849 and HGNC:7850) or HGNC:7851 | -
nucleoside-diphosphate kinase (ATP:dTDP), mitochondrial | ATP(4-) + dTDP(3-) -> ADP(3-) + dTTP(4-) | mitochondrion | 2.7.4.6 | HGNC:7852 | -
nucleoside-diphosphate kinase (ATP:dGDP), mitochondrial | ATP(4-) + dGDP(2-) -> ADP(3-) + dGTP | mitochondrion | 2.7.4.6 | HGNC:20567 or HGNC:7852 | -
nucleoside-diphosphate kinase (ATP:dCDP), mitochondrial | ATP(4-) + dCDP(3-) -> ADP(3-) + dCTP | mitochondrion | 2.7.4.6 | HGNC:7852 | -
nucleoside-diphosphate kinase (ATP:dADP), mitochondrial | ATP(4-) + dADP(3-) -> ADP(3-) + dATP(4-) | mitochondrion | 2.7.4.6 | HGNC:20567 or HGNC:7852 | -
5-nucleotidase (dUMP),mitochondrial | dUMP(2-) + H2O -> 2'-deoxyuridine + phosphate | mitochondrion | 3.1.3.5, 3.1.3.89 | HGNC:15769 | -
5-nucleotidase (dTMP), mitochondrial | dTMP(2-) + H2O -> phosphate + thymidine | mitochondrion | 3.1.3.35, 3.1.3.5, 3.1.3.89 | HGNC:15769 | -
sulfate adenylyltransferase | ATP(4-) + H+ + sulfate -> 5'-adenylyl sulfate(2-) + diphosphate(3-) | cytoplasm | 2.7.7.4 | HGNC:8603 or HGNC:8604 | -